CfelisWinnie (maureencarey/paradigm): N-Glycan biosynthesis
Organism: an organism or community that the file does not name
11 reactions and 7 genes.
The model file names no subsystems; reactions are grouped by the subsystem or pathway that their identifiers have in BiGG, VMH, KEGG or MetaCyc, so a group may be only a fragment of its pathway.

1. Dolichyl-diphosphooligosaccharide-protein glycotransferase
   Asn X Ser FSLASH Thr l + PP-Dol(-a1)GlcNAc(4-b1)GlcNAc(4-b1)Man[(6-a1)Man[(6-a1)Man(2-a1)Man](3-a1)Man(2-a1)Man](3-a1)Man(2-a1)Man(2-a1)Man(3-a1)Glc(3-a1)Glc(2-a1)Glc -> Asn(-b1)GlcNAc(4-b1)GlcNAc(4-b1)Man[(6-a1)Man[(6-a1)Man(2-a1)Man](3-a1)Man(2-a1)Man](3-a1)Man(2-a1)Man(2-a1)Man(3-a1)Glc(3-a1)Glc(2-a1)Glc + Dolichyl diphosphate + 3 H+  (cytosol)
   Genes: CF001242.mRNA-p1
   MetaNetX MNXR97690

2. Chitobiosyldiphosphodolichol beta-mannosyltransferase
   PP-Dol(-a1)GlcNAc(4-b1)GlcNAc + GDP-D-mannose -> PP-Dol(-a1)GlcNAc(4-b1)GlcNAc(4-b1)Man + GDP + H+  (cytosol)
   Genes: CF004094.mRNA-p1
   MetaNetX MNXR96233

3. Alpha-1,3-mannosyltransferase (doldpglcnacglcnacmanman)
   PP-Dol(-a1)GlcNAc(4-b1)GlcNAc(4-b1)Man + GDP-D-mannose -> PP-Dol(-a1)GlcNAc(4-b1)GlcNAc(4-b1)Man(3-a1)Man + GDP + H+  (cytosol)
   Genes: CF000857.mRNA-p1
   MetaNetX MNXR99777

4. Alpha-1,6-mannosyltransferase (doldpglcnacglcnacman(man)man)
   PP-Dol(-a1)GlcNAc(4-b1)GlcNAc(4-b1)Man(3-a1)Man + GDP-D-mannose -> PP-Dol(-a1)GlcNAc(4-b1)GlcNAc(4-b1)Man[(6-a1)Man](3-a1)Man + GDP + H+  (cytosol)
   Genes: CF000857.mRNA-p1
   MetaNetX MNXR99823

5. Alpha-1,2-mannosyltransferase (doldpglcnacglcnacman(man)manman)
   PP-Dol(-a1)GlcNAc(4-b1)GlcNAc(4-b1)Man[(6-a1)Man](3-a1)Man + GDP-D-mannose -> PP-Dol(-a1)GlcNAc(4-b1)GlcNAc(4-b1)Man[(6-a1)Man](3-a1)Man(2-a1)Man + GDP + H+  (cytosol)
   Genes: CF000857.mRNA-p1
   MetaNetX MNXR99767

6. Alpha-1,2-mannosyltransferase (doldpglcnacglcnacman(man)manmanman)
   PP-Dol(-a1)GlcNAc(4-b1)GlcNAc(4-b1)Man[(6-a1)Man](3-a1)Man(2-a1)Man + GDP-D-mannose -> PP-Dol(-a1)GlcNAc(4-b1)GlcNAc(4-b1)Man[(6-a1)Man](3-a1)Man(2-a1)Man(2-a1)Man + GDP + H+  (cytosol)
   Genes: CF000857.mRNA-p1
   MetaNetX MNXR99771

7. Alpha-1,2-mannosyltransferase (doldpglcnacglcnacman(man(manman)manman)manmanman)
   PP-Dol(-a1)GlcNAc(4-b1)GlcNAc(4-b1)Man[(6-a1)Man[(6-a1)Man](3-a1)Man(2-a1)Man](3-a1)Man(2-a1)Man(2-a1)Man + Dolichyl phosphate D mannose -> PP-Dol(-a1)GlcNAc(4-b1)GlcNAc(4-b1)Man[(6-a1)Man[(6-a1)Man(2-a1)Man](3-a1)Man(2-a1)Man](3-a1)Man(2-a1)Man(2-a1)Man + Dolichol phosphate C15H27O4P + H+  (cytosol)
   Genes: CF000857.mRNA-p1
   MetaNetX MNXR99776

8. UDP-GlcNAc:dolichyl-phosphate N-acetylglucosaminephosphotransferase
   Dolichol phosphate C15H27O4P + 2 H+ + UDP-N-acetyl-D-glucosamine -> PP-Dol(-a1)GlcNAc + UMP  (cytosol)
   Genes: CF000673.mRNA-p1
   MetaNetX MNXR100195

9. UDP-GlcNAc:dolichyl-pyrophosphoryl-GlcNAc GlcNAc transferase
   PP-Dol(-a1)GlcNAc + UDP-N-acetyl-D-glucosamine -> PP-Dol(-a1)GlcNAc(4-b1)GlcNAc + H+ + UDP  (cytosol)
   Genes: CF001791.mRNA-p1 or CF002639.mRNA-p1
   MetaNetX MNXR100199

10. Dolichyl-phosphate beta-D-mannosyltransferase
   Dolichol phosphate C15H27O4P + GDP-D-mannose -> Dolichyl phosphate D mannose + GDP  (cytosol)
   Genes: CF002720.mRNA-p1
   MetaNetX MNXR97728

11. Alpha-1,2-mannosyltransferase (doldpglcnacglcnacman(manmanman)manmanman)
   PP-Dol(-a1)GlcNAc(4-b1)GlcNAc(4-b1)Man[(6-a1)Man(3-a1)Man](3-a1)Man(2-a1)Man(2-a1)Man + Dolichyl phosphate D mannose -> PP-Dol(-a1)GlcNAc(4-b1)GlcNAc(4-b1)Man[(6-a1)Man(3-a1)Man(2-a1)Man](3-a1)Man(2-a1)Man(2-a1)Man + Dolichol phosphate C15H27O4P + H+  (cytosol)
   Genes: CF000857.mRNA-p1
   MetaNetX MNXR99775

Genes: CF004094.mRNA-p1, CF000857.mRNA-p1, CF000673.mRNA-p1, CF001791.mRNA-p1, CF002639.mRNA-p1, CF001242.mRNA-p1, CF002720.mRNA-p1